Xylene degradation in Pseudomonas putida ND6
Subsystem of Path2Models BMID000000142059, a genome-scale metabolic model of Pseudomonas putida ND6. It holds 12 reactions and 7 genes.
The model assigns no subsystems; reactions are grouped by the KEGG pathway of their KEGG reaction, so a group may be only a fragment of its pathway. Arrows are two-way because the pipeline did not curate directions.

1. 2-Hydroxy-5-methyl-cis,cis-muconate 2-Oxo-5-methyl-cis-muconate isomerase, EC 5.3.2.-
   2-Hydroxy-5-methyl-cis,cis-muconate ⇌ 5-methyl-2-oxo-3-hexene-1,6-dioate  (intracellular)
   Genes: YSA_00566 or YSA_10900

2. R05290, EC 1.14.12.-, 1.14.12.10
   H(+) + NADH(2-) + p-toluate + dioxygen ⇌ cis-1,2-dihydroxy-4-methylcyclohexa-3,5-diene-1-carboxylate + NAD(+)  (intracellular)
   Genes: YSA_10646 or YSA_10647 or YSA_10649

3. R05291, EC 1.14.12.-
   H(+) + p-toluate + dioxygen + NADPH ⇌ cis-1,2-dihydroxy-4-methylcyclohexa-3,5-diene-1-carboxylate + NADP(+)  (intracellular)
   Genes: YSA_10646 or YSA_10647 or YSA_10649

4. cis-1,2-Dihydroxy-4-methylcyclohexa-3,5-diene-1-carboxylate:NAD+ oxidoreductase (decarboxylating), EC 1.3.1.67
   H(+) + NADH(2-) + CO(2) + 4-methylcatechol ⇌ H(+) + cis-1,2-dihydroxy-4-methylcyclohexa-3,5-diene-1-carboxylate + NAD(+)  (intracellular)
   Genes: YSA_10652

5. cis-1,2-Dihydroxy-4-methylcyclohexa-3,5-diene-1-carboxylate:NADP+ oxidoreductase (decarboxylating), EC 1.3.1.67
   CO(2) + NADPH + 4-methylcatechol ⇌ cis-1,2-dihydroxy-4-methylcyclohexa-3,5-diene-1-carboxylate + NADP(+)  (intracellular)
   Genes: YSA_10652

6. R05664, EC 1.2.1.28, 1.2.1.7
   H2O + m-tolualdehyde + NADP(+) ⇌ H(+) + H(+) + m-toluate + NADPH  (intracellular)
   Genes: YSA_10876

7. R05665, EC 1.14.12.-, 1.14.12.10
   H(+) + NADH(2-) + dioxygen + m-toluate ⇌ NAD(+) + 1,2-Dihydroxy-3-methylcyclohexa-3,5-dienecarboxylate  (intracellular)
   Genes: YSA_10646 or YSA_10647 or YSA_10649

8. 1,6-dihydroxy-5-methylcyclohexa-2,4-dienecarboxylate:NAD+ oxidoreductase (decarboxylating), EC 1.3.1.-
   H(+) + NAD(+) + 1,2-Dihydroxy-3-methylcyclohexa-3,5-dienecarboxylate ⇌ H(+) + NADH(2-) + 3-methylcatechol + CO(2)  (intracellular)
   Genes: YSA_10652

9. 1,2-Dihydroxy-6-methylcyclohexa-3,5-dienecarboxylate:NAD+ oxidoreductase (decarboxylating), EC 1.3.1.68
   1,6-dihydroxy-2-methylcyclohexa-2,4-diene-1-carboxylate + NAD(+) ⇌ NADH(2-) + 3-methylcatechol + CO(2)  (intracellular)
   Genes: YSA_10652

10. R05428, EC 1.14.12.-
   H(+) + NADH(2-) + dioxygen + o-toluate ⇌ 1,6-dihydroxy-2-methylcyclohexa-2,4-diene-1-carboxylate + NAD(+)  (intracellular)
   Genes: YSA_10646 or YSA_10647 or YSA_10649

11. R05663, EC 1.2.1.28, 1.2.1.7
   H2O + NADP(+) + o-tolualdehyde ⇌ H(+) + H(+) + NADPH + o-toluate  (intracellular)
   Genes: YSA_10876

12. p-Methylbenzaldehyde:NADP+ oxidoreductase, EC 1.2.1.28, 1.2.1.7
   H2O + p-tolualdehyde + NADP(+) ⇌ H(+) + H(+) + p-toluate + NADPH  (intracellular)
   Genes: YSA_10876